Lactobacillus bombicola strain R-53102 (Tjmoutinho/Lactobacillus): Amino sugar and nucleotide sugar metabolism
Organism: Lactobacillus bombicola
12 reactions and 9 genes.
The model file names no subsystems; reactions are grouped by the subsystem or pathway that their identifiers have in BiGG, VMH, KEGG or MetaCyc, so a group may be only a fragment of its pathway.

1. CDP-3,6-dideoxy-D-glucose 2-epimerase, EC 5.1.3.10
   CDPparatose <-> CDPtyvelose  (cytosol)
   Genes: 1505723_._3_._peg_._514

2. N-Acetyl-D-glucosamine-6-phosphate amidohydrolase, EC 3.5.1.25
   H2O + N-Acetyl-D-glucosamine 6-phosphate <-> Acetate + D-Glucosamine phosphate  (cytosol)
   Genes: 1505723_._3_._peg_._929

3. D-glucosamine-6-phosphate aminohydrolase (ketol isomerizing), EC 3.5.99.6
   H2O + D-Glucosamine phosphate -> NH3 + D-fructose-6-phosphate  (cytosol)
   Genes: 1505723_._3_._peg_._1160

4. D-Glucosamine 1-phosphate 1,6-phosphomutase, EC 5.4.2.10
   D-Glucosamine1-phosphate <-> D-Glucosamine phosphate  (cytosol)
   Genes: 1505723_._3_._peg_._616

5. UDP-N-acetylmuramate:NADP+ oxidoreductase, EC 1.1.1.158, 1.3.1.98
   NADP + UDP-MurNAc <-> NADPH + H+ + UDP-N-acetylglucosamine enolpyruvate  (cytosol)
   Genes: 1505723_._3_._peg_._613

6. Phosphoenolpyruvate:UDP-N-acetyl-D-glucosamine 1-carboxyvinyl-transferase, EC 2.5.1.7
   UDP-N-acetylglucosamine + Phosphoenolpyruvate <-> Phosphate + UDP-N-acetylglucosamine enolpyruvate  (cytosol)
   Genes: 1505723_._3_._peg_._811

7. Acetyl-CoA:D-glucosamine-1-phosphate N-acetyltransferase, EC 2.3.1.157
   Acetyl-CoA + D-Glucosamine1-phosphate -> CoA + H+ + N-Acetyl-D-glucosamine1-phosphate  (cytosol)
   Genes: 1505723_._3_._peg_._823 and 1505723_._3_._peg_._823

8. UTP:N-acetyl-alpha-D-glucosamine-1-phosphate uridylyltransferase, EC 2.7.7.23
   UTP + N-Acetyl-D-glucosamine1-phosphate <-> PPi + UDP-N-acetylglucosamine  (cytosol)
   Genes: 1505723_._3_._peg_._823 and 1505723_._3_._peg_._823

9. UDP-N-acetyl-D-glucosamine 2-epimerase, EC 3.2.1.183, 5.1.3.14
   H2O + UDP-N-acetylglucosamine -> UDP + N-Acetyl-D-mannosamine  (cytosol)
   Genes: 1505723_._3_._peg_._514

10. UDP-N-acetyl-D-glucosamine 4-epimerase, EC 5.1.3.2, 5.1.3.7
   UDP-N-acetylglucosamine <-> UDP-N-acetyl-D-galactosamine  (cytosol)
   Genes: 1505723_._3_._peg_._1016

11. UDP-N-acetyl-D-glucosamine 2-epimerase, EC 5.1.3.14
   UDP-N-acetylglucosamine <-> UDP-N-acetyl-D-mannosamine  (cytosol)
   Genes: 1505723_._3_._peg_._514

12. ATP:D-galacturonate 1-phosphotransferase, EC 2.7.1.44
   ATP + D-Galacturonate <-> ADP + H+ + D-Galacturonate 1-phosphate  (cytosol)
   Genes: 1505723_._3_._peg_._1206

Genes: 1505723_._3_._peg_._514, 1505723_._3_._peg_._1016, 1505723_._3_._peg_._929, 1505723_._3_._peg_._1160, 1505723_._3_._peg_._613, 1505723_._3_._peg_._811, 1505723_._3_._peg_._823, 1505723_._3_._peg_._1206, 1505723_._3_._peg_._616